AGORA2 Salmonella enterica subsp enterica serovar Agona str 61 O 08: Folate metabolism
Organism: Salmonella enterica subsp enterica serovar Agona str 61 O 08
28 reactions and 28 genes.

1. 4-amino-4-deoxychorismate synthase (ADCS), EC 2.6.1.85
   chorismate + L-glutamine → 4-amino-4-deoxychorismate + L-glutamate  (cytosol)
   Genes: 1265630.3.1168_22.peg or 1265630.3.3399_21.peg

2. 4-aminobenzoate synthase (ADCL), EC 4.1.3.38
   4-amino-4-deoxychorismate → 4-Aminobenzoate + H+ + Pyruvate  (cytosol)
   Genes: 1265630.3.3168.peg

3. dihydropteroate synthase (DHPS), EC 2.5.1.15
   2-Amino-4-hydroxy-6-hydroxymethyl-7,8-dihydropteridine + 4-Aminobenzoate → Dihydropteroate + H2O  (cytosol)
   Genes: (WP_000764711.1 or SA61_RS14445) or WP_000445179.1

4. dihydrofolate synthase (DHFS), EC 6.3.2.12
   ATP + Dihydropteroate + L-glutamate → ADP + 7,8-Dihydrofolate + H+ + phosphate  (cytosol)
   Genes: 1265630.3.554_11_19.peg

5. dihydrofolate reductase (DHFOR2), EC 1.5.1.3
   7,8-Dihydrofolate + NADP+ ⇌ Folate + NADPH  (cytosol)
   Genes: SA61_RS11655 or WP_000624379.1

6. Dihydrofolate Reductase (DHFR), EC 1.5.1.3
   7,8-Dihydrofolate + H+ + NADPH ⇌ NADP+ + 5,6,7,8-Tetrahydrofolate  (cytosol)
   Genes: 1265630.3.1049_12.peg

7. 5-Formyltetrahydrofolate:L-glutamate N-formiminotransferase (5MTHFGLUNFT)
   5-formyltetrahydrofolate(2-) + L-glutamate ⇌ H+ + N-Formyl-L-glutamate + 5,6,7,8-Tetrahydrofolate  (cytosol)
   Genes: SA61_RS27785 or WP_001285165.1

8. TetrahydrofolateL-glutamate gamma-ligase (ADP-forming) (FPGS_tm), EC 6.3.2.17
   ATP + L-glutamate + 5,6,7,8-Tetrahydrofolate → ADP + H+ + phosphate + Tetrahydrofolyl-[Glu](2)  (cytosol)
   Genes: 1265630.3.554_11_19.peg

9. Glutamate formiminotransferase (EC 2.1.2.5) @ Glutamate formyltransferase (GLUFORT)
   5-Formiminotetrahydrofolate + L-glutamate ⇌ N-Formimidoyl-L-glutamate + H+ + 5,6,7,8-Tetrahydrofolate  (cytosol)
   Genes: WP_001285165.1 or SA61_RS27785

10. Glycine Cleavage System (GLYCL), EC 2.1.2.10
   Glycine + NAD+ + 5,6,7,8-Tetrahydrofolate → CO2 + 5,10-Methylenetetrahydrofolate + NADH + Ammonium  (cytosol)
   Genes: WP_001028589.1 or SA61_RS08900

11. methylenetetrahydrofolate reductase NADPH2 (METFR), EC 1.5.1.20
   5-Methyltetrahydrofolate + NADP+ ⇌ 2 H+ + 5,10-Methylenetetrahydrofolate + NADPH  (cytosol)
   Genes: WP_000007508.1 or SA61_RS24155

12. Methylenetetrahydrofolate Dehydrogenase (NADP) (MTHFD), EC 1.5.1.5
   5,10-Methylenetetrahydrofolate + NADP+ ⇌ 5,10-Methenyltetrahydrofolate + NADPH  (cytosol)
   Genes: SA61_RS19365 and SA61_RS19365

13. aminomethyltransferase (FOMETR)
   5-formyltetrahydrofolate(2-) + H+ ⇌ H2O + 5,10-Methenyltetrahydrofolate  (cytosol)
   Genes: SA61_RS08900 or WP_001028589.1

14. Methenyltetrahydrofolate Cyclohydrolase (MTHFC), EC 3.5.4.9
   H2O + 5,10-Methenyltetrahydrofolate ⇌ 10-Formyltetrahydrofolate + H+  (cytosol)
   Genes: SA61_RS19365 and SA61_RS19365

15. Folylpolyglutamate Synthetase (10Fthf) (FPGS7), EC 6.3.2.17
   10-Formyltetrahydrofolate + ATP + 4 L-glutamate → 10-formyltetrahydrofolate-[Glu](5) + ADP + 3 H2O + H+ + phosphate  (cytosol)
   Genes: SA61_RS09535 and SA61_RS09535

16. formyltetrahydrofolate deformylase (FTHFD), EC 3.5.1.10
   10-Formyltetrahydrofolate + H2O → Formate + H+ + 5,6,7,8-Tetrahydrofolate  (cytosol)
   Genes: WP_001191152.1 or SA61_RS16510

17. rxn03005 (THFHL)
   N2-Formyl-N1-(5-phospho-D-ribosyl)glycinamide + 2 H+ + 5,6,7,8-Tetrahydrofolate ⇌ N1-(5-Phospho-D-ribosyl)glycinamide + H2O + 5,10-Methenyltetrahydrofolate  (cytosol)
   Genes: SA61_RS08900 or WP_001028589.1

18. dihydropteroate synthase (FOLD3), EC 2.5.1.15
   2-Amino-4-hydroxy-6-hydroxymethyl-7,8-dihydropteridine diphosphate + 4-Aminobenzoate → Dihydropteroate + Diphosphate  (cytosol)
   Genes: 1265630.3.1668.peg

19. Meso-diaminopimelate D-dehydrogenase (DAPMDH), EC 1.4.1.16
   meso-2,6-Diaminoheptanedioate + H2O + NADP+ ⇌ H+ + L-2-Amino-6-oxopimelate + NADPH + Ammonium  (cytosol)
   Genes: 1265630.3.767.peg

20. Dihydroneopterin triphosphate pyrophosphatase (DNTPPA), EC 3.6.1.-
   7,8-dihydroneopterin 3-triphosphate(4-) + H2O → Dihydroneopterin monophosphate + H+ + Diphosphate  (cytosol)

21. Dihydroneopterin monophosphate dephosphorylase (DNMPPA), EC 3.6.1.-
   Dihydroneopterin monophosphate + H2O → Dihydroneopterin + phosphate  (cytosol)

22. dihydroneopterin aldolase (DHNPA), EC 4.1.2.25
   Dihydroneopterin → 2-Amino-4-hydroxy-6-hydroxymethyl-7,8-dihydropteridine + glycolaldehyde  (cytosol)
   Genes: 1265630.3.3698_7.peg

23. 2-amino-4-hydroxy-6-hydroxymethyldihydropteridine diphosphokinase (HPPK), EC 2.7.6.3
   2-Amino-4-hydroxy-6-hydroxymethyl-7,8-dihydropteridine + ATP → 2-Amino-4-hydroxy-6-hydroxymethyl-7,8-dihydropteridine diphosphate + AMP + H+  (cytosol)
   Genes: 1265630.3.2526.peg

24. 5-Formethyltetrahydrofolate Cyclo-Ligase (FTHFCL), EC 6.3.3.2
   5-formyltetrahydrofolate(2-) + ATP → ADP + 5,10-Methenyltetrahydrofolate + phosphate  (cytosol)
   Genes: (SA61_RS10650 or WP_006493293.1) or WP_001263741.1

25. GTP 7, 8-8, 9-Dihydrolase (r0120), EC 3.5.4.16
   GTP + H2O → Formamidopyrimidine nucleoside triphosphate  (cytosol)
   Genes: SA61_RS26120

26. Formamidopyrimidine Nucleoside Triphosphate 7, 8-8, 9-Dihydrolase (r0775), EC 3.5.4.16
   Formamidopyrimidine nucleoside triphosphate + H2O → 2,5-Diaminopyrimidine nucleoside triphosphate + Formate + H+  (cytosol)
   Genes: SA61_RS26120

27. GTP 7, 8-8, 9-Dihydrolase (r0777), EC 3.5.4.16
   2,5-Diaminopyrimidine nucleoside triphosphate → 2,5-Diamino-6-(5-triphosphoryl-3,4-trihydroxy-2-oxopentyl)- amino-4-oxopyrimidine  (cytosol)
   Genes: SA61_RS26120

28. 2-Amino-4-Hydroxy-6- (Erythro-1, 2, 3-Trihydroxypropyl) Dihydropteridine Triphosphate 7, 8-8, 9-Dihydrolase (r0708), EC 3.5.4.16
   7,8-dihydroneopterin 3-triphosphate(4-) + H2O → 2,5-Diamino-6-(5-triphosphoryl-3,4-trihydroxy-2-oxopentyl)- amino-4-oxopyrimidine  (cytosol)
   Genes: SA61_RS26120

Genes: SA61_RS27785, WP_001285165.1, 1265630.3.3168.peg, 1265630.3.1168_22.peg, 1265630.3.3399_21.peg, 1265630.3.767.peg, SA61_RS11655, WP_000624379.1, 1265630.3.1049_12.peg, 1265630.3.554_11_19.peg, 1265630.3.3698_7.peg, WP_000764711.1, SA61_RS14445, WP_000445179.1, 1265630.3.1668.peg, SA61_RS08900, WP_001028589.1, SA61_RS09535, SA61_RS10650, WP_006493293.1, WP_001263741.1, WP_001191152.1, SA61_RS16510, 1265630.3.2526.peg, WP_000007508.1, SA61_RS24155, SA61_RS19365, SA61_RS26120